Homologous recombination - Leptospira interrogans serovar Lai 56601
KEGG pathway lil03440
Organism: Leptospira interrogans serovar Lai 56601 (Prokaryotes > Bacteria > Spirochaetota > Leptospira)
The steps and any description are KEGG's general ones. This genome's genes are matched to them by orthology.
Class: Genetic Information Processing > Replication and repair

Genes:
  recJ (LA_2999): single-stranded DNA exonuclease [K07462; EC 3.1.-.-]
  ssb (LA_3645): single-stranded DNA-binding protein [K03111]
  ssb (LA_1676): single-stranded DNA-binding protein [K03111]
  recF (LA_0003): recombination protein RecF [K03629]
  LA_1685: recombinational DNA repair protein [K03584]
  recR (LA_4333): recombinational DNA repair protein [K06187]
  recA (LA_2179): recombinase A [K03553]
  polA (LA_3625): DNA polymerase I [K02335; EC 2.7.7.7]
  ruvA (LA_2903): holliday junction DNA helicase RuvA [K03550]
  ruvB (LA_0810): holliday junction DNA helicase B [K03551; EC 5.6.2.4]
  ruvC (LA_0723): putative holliday junction endodeoxyribonuclease protein [K01159; EC 3.1.21.10]
  recG (LA_3945): ATP-dependent DNA helicase RecG [K03655; EC 5.6.2.4]
  LA_0966: exodeoxyribonuclease V beta chain [K03582; EC 3.1.11.5]
  LA_0965: exodeoxyribonuclease v gamma chain [K03583; EC 3.1.11.5]
  LA_0967: exodeoxyribonuclease v alpha chain [K03581; EC 3.1.11.5]
  dnaE (LA_0258): DNA polymerase III alpha subunit [K02337; EC 2.7.7.7]
  dnaN (LA_0002): DNA polymerase III beta subunit [K02338; EC 2.7.7.7]
  LA_4361: DNA polymerase III gamma and tau subunits [K02343; EC 2.7.7.7]
  dnaX (LA_4331): DNA polymerase III gamma subunit [K02343; EC 2.7.7.7]
  LA_0014: DNA-directed DNA polymerase delta subunit [K02340; EC 2.7.7.7]
  priA (LA_2398): primosomal protein N [K04066; EC 5.6.2.4]
